Mannan Metabolism in an organism or community that the file does not name
Subsystem of SRR9220361.asm1 (Gibbons-Lab/2021_microbiome_course_data), a genome-scale metabolic model of an organism or community that the file does not name. It holds 4 reactions and 1 gene.
The model file names no subsystems; reactions are grouped by the subsystem or pathway that their identifiers have in BiGG, VMH, KEGG or MetaCyc, so a group may be only a fragment of its pathway.

reaction | equation | compartment | EC | gene rule | PMID
GALMAN4: Hydrolysis of galactomannan | Galactomannan(n=4 repeat units mannose, alpha-1,4 man) + 3 H2O → D-Galactose + 3 D-Mannose | cytosol | - | k141_87_29 | -
GALMAN6: Hydrolysis of galactomannan | Galactomannan(n=6 repeat units mannose, alpha-1,4 man) + 5 H2O → 2 D-Galactose + 4 D-Mannose | cytosol | - | k141_87_29 | -
MANA2: Mannase | H2O + Mannotriose (beta-1,4) → D-Mannose + Mannobiose (beta-1,4) | cytosol | - | - | -
MANA1: Mannase | H2O + Mannobiose (beta-1,4) → 2 D-Mannose | cytosol | - | - | -